One subsystem of Generated from BioCyc Pathway/Genome Database (SystemsBioinformatics/pub-data), a genome-scale metabolic model of Pseudomonas putida KT2440: 3 reactions and 2 genes.

1. PGLUCISOM-RXN-ALPHA-GLC-6-P//FRUCTOSE-6P.27., EC 5.3.1.9
   alpha-D-glucose 6-phosphate ⇌ beta-D-fructofuranose 6-phosphate  (CCO-CYTOSOL)
   Genes: (PP_1808) or (PP_4701)
   Note: BIOCYC: PGLUCISOM-RXN

2. PGLUCISOM-RXN-GLC-6-P//FRUCTOSE-6P.21., EC 5.3.1.9
   beta-D-glucose 6-phosphate ⇌ beta-D-fructofuranose 6-phosphate  (CCO-CYTOSOL)
   Genes: (PP_1808) or (PP_4701)
   Note: BIOCYC: PGLUCISOM-RXN

3. beta-D-Glucose 6-phosphate ketol-isomerase, EC 5.3.1.9
   D-glucopyranose 6-phosphate ⇌ beta-D-fructofuranose 6-phosphate  (CCO-CYTOSOL)
   Genes: (PP_1808) or (PP_4701)
   Note: BIOCYC: PGLUCISOM-RXN

Subsystem: UDPNAGSYN-PWY, OANTIGEN-PWY, PWY-5659, GLUCONEO-PWY, GLYCOLYSIS, GLYCOLYSIS-E-D